Glycerophospholipid metabolism in Leuconostoc mesenteroides subsp. mesenteroides ATCC 8293
Subsystem of Koduru2022 - Leuconostoc mesenteroides subsp. mesenteroides ATCC 8293 (saranicolesousa/Project), a genome-scale metabolic model of Leuconostoc mesenteroides subsp. mesenteroides ATCC 8293. It holds 10 reactions and 10 genes.

- Dihydroxyacetone phosphate + H+ + NADH → Glycerol 3-phosphate + NAD+ in the cytoplasm. glycerol-3-phosphate dehydrogenase (NAD) (EC 1.1.1.94), encoded by LEUM_RS02920.
- Dihydroxyacetone phosphate + H+ + NADPH → Glycerol 3-phosphate + NADP+ in the cytoplasm. sn-Glycerol-3-phosphate:NADP+ 2-oxidoreductase (EC 1.1.1.94), encoded by LEUM_RS02920.
- Cytidine triphosphate + H+ + 0.001 L. mesenteroides Phophatidate → 0.001 cdp diacylglycerol + Diphosphate in the cytoplasm. CDP-diacylglycerol synthetase (EC 2.7.7.41), encoded by LEUM_RS03345.
- 0.001 cdp diacylglycerol + 0.001 pg_LME ⇌ 0.001 L. mesenteroides Cardiolipin + Cytidine monophosphate in the cytoplasm. cardiolipin synthase (EC 2.7.8.41), encoded by cls [LEUM_RS02830].
- 0.001 L. mesenteroides Monoacylglycerol + Cytidine triphosphate + H+ → 0.001 CDP monoacylglycerol + Diphosphate in the cytoplasm. CDP-acylglycerol synthetase (EC 2.7.7.41), encoded by LEUM_RS03345.
- H2O + 0.001 Phosphatidylglycerophosphate (Ecoli) → 0.001 pg_LME + Phosphate in the cytoplasm. Phosphatidylglycerol phosphate phosphatase (EC 3.1.3.27), encoded by LEUM_RS02065 or LEUM_RS07145.
- sn-Glycero-3-phosphocholine + H2O → Choline + Glycerol 3-phosphate + H+ in the cytoplasm. sn-Glycero-3-phosphocholine glycerophosphohydrolase (EC 3.1.4.46), encoded by LEUM_RS03615 or LEUM_RS03005 or LEUM_RS08280.
- 0.01 L. mesenteroides Diacylglycerol + UDPglucose → H+ + 0.01 m12dg_LME + Uridine diphosphate in the cytoplasm. UDP glucosyltransferase, encoded by murG [LEUM_RS07315].
- 0.01 m12dg_LME + UDPglucose → 0.01 d12dg_LME + H+ + Uridine diphosphate in the cytoplasm. UDP glucosyltransferase, encoded by murG [LEUM_RS07315].
- ATP + Glycerol → ADP + Glycerol 3-phosphate + H+ in the cytoplasm. glycerol kinase (EC 2.7.1.30), encoded by xylB [LEUM_RS00620].

Genes: LEUM_RS02920, LEUM_RS03345, cls, LEUM_RS02065, LEUM_RS07145, LEUM_RS03615, LEUM_RS03005, LEUM_RS08280, murG, xylB